Glyoxylate and dicarboxylate metabolism in Lactiplantibacillus plantarum
Subsystem of Lactobacillus plantarum strain Nizo2485 (Tjmoutinho/Lactobacillus), a genome-scale metabolic model of Lactiplantibacillus plantarum. It holds 7 reactions and 6 genes.
The model file names no subsystems; reactions are grouped by the subsystem or pathway that their identifiers have in BiGG, VMH, KEGG or MetaCyc, so a group may be only a fragment of its pathway.

1. (R)-Glycerate:NAD+ oxidoreductase (rxn01280_c), EC 1.1.1.60
   NAD + Glycerate <-> NADH + H+ + Tartronate semialdehyde  (cytosol)
   Genes: 1590_._204_._peg_._1765 or 1590_._204_._peg_._1765

2. (R)-Glycerate:NADP+ oxidoreductase (rxn01281_c), EC 1.1.1.60
   NADP + Glycerate <-> NADPH + H+ + Tartronate semialdehyde  (cytosol)
   Genes: 1590_._204_._peg_._1765 or 1590_._204_._peg_._1765

3. (R,R)-tartrate hydro-lyase (oxaloacetate-forming) (rxn00245_c), EC 4.2.1.32
   Tartrate -> H2O + Oxaloacetate  (cytosol)
   Genes: 1590_._204_._peg_._1881 or 1590_._204_._peg_._1880

4. Glycolate:NADP+ oxidoreductase (rxn00324_c), EC 1.1.1.26, 1.1.1.79
   NADP + Glycolate <-> NADPH + Glyoxalate + H+  (cytosol)
   Genes: 1590_._204_._peg_._2149 and 1590_._204_._peg_._2149

5. Glycolate:NAD+ oxidoreductase (rxn00512_c), EC 1.1.1.26, 1.1.1.29, 1.1.99.14
   NAD + Glycolate <-> NADH + Glyoxalate + H+  (cytosol)
   Genes: (1590_._204_._peg_._2149 and 1590_._204_._peg_._2149) or 1590_._204_._peg_._2149

6. glycine synthase (rxn00908_c), EC 1.4.4.2, 1.8.1.4, 2.1.2.10
   NAD + Glycine + Tetrahydrofolate <-> NADH + CO2 + NH3 + 5-10-Methylenetetrahydrofolate  (cytosol)
   Genes: 1590_._204_._peg_._2947

7. hydroxypyruvate carboxy-lyase (glycolaldehyde-forming) (rxn01014_c), EC 4.1.1.40
   H+ + Hydroxypyruvate <-> CO2 + Glycolaldehyde  (cytosol)
   Genes: 1590_._204_._peg_._1249

Genes: 1590_._204_._peg_._1765, 1590_._204_._peg_._1881, 1590_._204_._peg_._1880, 1590_._204_._peg_._2149, 1590_._204_._peg_._2947, 1590_._204_._peg_._1249